Ubiquinone and other terpenoid-quinone biosynthesis - Mucilaginibacter sp. PAMC 26640
KEGG pathway mup00130
Organism: Mucilaginibacter sp. PAMC 26640 (Prokaryotes > Bacteria > Bacteroidota > Mucilaginibacter)
Genes are placed on KEGG's reference pathway by orthology. The organism may not use every step.
Class: Metabolism > Metabolism of cofactors and vitamins

Ubiquinone (UQ), also called coenzyme Q, and plastoquinone (PQ) are electron carriers in oxidative phosphorylation and photosynthesis, respectively. The quinoid nucleus of ubiquinone is derived from the shikimate pathway; 4-hydroxybenzoate is directly formed from chorismate in bacteria, while it can be formed from either chorismate or tyrosine in yeast. The following biosynthesis of terpenoid moiety involves reactions of prenylation, decarboxylation, and three hydroxylations alternating with three methylations. The order of these reactions are somewhat different between bacteria and yeast. Phylloquinone (vitamin K1), menaquinone (vitamin K2), and tocopherol (vitamin E) are fat-soluble vitamins. Phylloquinone is a compound present in all photosynthetic plants serving as a cofactor for photosystem I-mediated electron transport. Menaquinone is an obligatory component of the electron-transfer pathway in bacteria.

Menaquinone biosynthesis, futalosine pathway (module M00930, complete in this genome):
(1) Chorismate => 3-[(1-Carboxyvinyl)oxy]benzoate. Chorismate <=> 3-[(1-Carboxyvinyl)oxy]benzoate + H2O (R10666, EC 4.2.1.151). Catalysed by chorismate dehydratase: A0256_19205.
(2) 3-[(1-Carboxyvinyl)oxy]benzoate => 6-Amino-6-deoxyfutalosine. S-Adenosyl-L-methionine + 3-[(1-Carboxyvinyl)oxy]benzoate + H2O <=> 6-Amino-6-deoxyfutalosine + L-Methionine + HCO3- (R10667, EC 2.5.1.120). Catalysed by aminodeoxyfutalosine synthase: A0256_19215.
(3) 6-Amino-6-deoxyfutalosine => Futalosine. 6-Amino-6-deoxyfutalosine + H2O <=> Futalosine + Ammonia (R10695, EC 3.5.4.40). Catalysed by aminodeoxyfutalosine deaminase: A0256_03685.
(4) Futalosine => Dehypoxanthine futalosine. Futalosine + H2O <=> Dehypoxanthine futalosine + Hypoxanthine (R08587, EC 3.2.2.26). Catalysed by futalosine hydrolase: A0256_04250.
(5) Dehypoxanthine futalosine => Cyclic dehypoxanthine futalosine. Dehypoxanthine futalosine + S-Adenosyl-L-methionine <=> Cyclic dehypoxanthine futalosine + 5'-Deoxyadenosine + L-Methionine (R08588, EC 1.21.98.1). Catalysed by cyclic dehypoxanthinyl futalosine synthase: A0256_16380.
(6) Cyclic dehypoxanthine futalosine => 1,4-Dihydroxy-6-naphthoate. Cyclic dehypoxanthine futalosine <=> 1,4-Dihydroxy-6-naphthoate + Glycerone (R08589, EC 4.1.99.29). Catalysed by 5,8-dihydroxy-2-naphthoate synthase: A0256_04245.

Further reactions:
  4-Hydroxybenzoate + all-trans-Polyprenyl diphosphate => 4-Hydroxy-3-polyprenylbenzoate. all-trans-Polyprenyl diphosphate + 4-Hydroxybenzoate <=> 4-Hydroxy-3-polyprenylbenzoate + Diphosphate (R05000, EC 2.5.1.39). Catalysed by 4-hydroxybenzoate polyprenyltransferase: A0256_24210.
  2-Methoxy-6-all-trans-polyprenyl-1,4-benzoquinol => 5-Methoxy-2-methyl-3-(all-trans-polyprenyl)benzene-1,4-diol. S-Adenosyl-L-methionine + 2-Methoxy-6-all-trans-polyprenyl-1,4-benzoquinol <=> S-Adenosyl-L-homocysteine + 5-Methoxy-2-methyl-3-(all-trans-polyprenyl)benzene-1,4-diol (R09737, EC 2.1.1.201). Catalysed by demethylmenaquinone methyltransferase / 2-methoxy-6-polyprenyl-1,4-benzoquinol methylase: A0256_21925.
  Demethylmenaquinol => Menaquinol. Demethylmenaquinol + S-Adenosyl-L-methionine <=> Menaquinol + S-Adenosyl-L-homocysteine (R09736, EC 2.1.1.163). Catalysed by demethylmenaquinone methyltransferase / 2-methoxy-6-polyprenyl-1,4-benzoquinol methylase: A0256_21925.
  4-Hydroxy-3-polyprenylbenzoate => 2-Polyprenylphenol. 2-Polyprenylphenol + CO2 <=> 4-Hydroxy-3-polyprenylbenzoate (R04985, EC 4.1.1.98). Catalysed by 4-hydroxy-3-polyprenylbenzoate decarboxylase: A0256_10755; flavin prenyltransferase: A0256_16960.
  3-(4-Hydroxyphenyl)pyruvate => Homogentisate. 3-(4-Hydroxyphenyl)pyruvate + Oxygen <=> Homogentisate + CO2 (R02521, EC 1.13.11.27). Catalysed by 4-hydroxyphenylpyruvate dioxygenase: A0256_11245.
  2-Polyprenyl-6-methoxy-1,4-benzoquinone + S-Adenosyl-L-methionine <=> 2-Polyprenyl-3-methyl-6-methoxy-1,4-benzoquinone + S-Adenosyl-L-homocysteine (R08774). Catalysed by demethylmenaquinone methyltransferase / 2-methoxy-6-polyprenyl-1,4-benzoquinol methylase: A0256_21925.

Modules complete in this genome:
  Menaquinone biosynthesis, futalosine pathway (M00930)
